Ubiquinone and other terpenoid-quinone biosynthesis in Gardnerella vaginalis HMP9231
Subsystem of 1009464.3 (emmamglass/bacterialvaginosis_interactions), a genome-scale metabolic model of Gardnerella vaginalis HMP9231. It holds 7 reactions and 4 genes.
The model file names no subsystems; reactions are grouped by the subsystem or pathway that their identifiers have in BiGG, VMH, KEGG or MetaCyc, so a group may be only a fragment of its pathway.
The model names genes by KEGG entries, such as mbar:MSBR2_2594. These are probably homologs, not this organism's own genes.

- 2-Polyprenyl-6-methoxy-1,4-benzoquinone + S-Adenosyl-L-methionine <=> 2-Polyprenyl-3-methyl-6-methoxy-1,4-benzoquinone + S-Adenosyl-homocysteine + H+ in the cytosol. R08774 (EC 2.1.1.201), encoded by mbar:MSBR2_2594.
- 2dmmq7 + S-Adenosyl-L-methionine <=> mql7 + S-Adenosyl-homocysteine + H+ in the cytosol. S-Adenosyl-L-Methione:Demethylmenaquinone Methyltransferase (EC 2.1.1.163), encoded by mbar:MSBR2_2594.
- Demethylmenaquinol + S-Adenosyl-L-methionine <=> Menaquinol + S-Adenosyl-homocysteine + H+ in the cytosol. S-adenosyl-L-methione:demethylmenaquinol methyltransferase (EC 2.1.1.163), encoded by mbar:MSBR2_2594.
- 2-Octaprenyl-6-methoxy-1,4-benzoquinone + S-Adenosyl-L-methionine => 2-Octaprenyl-3-methyl-6-methoxy-1,4-benzoquinone + S-Adenosyl-homocysteine + H+ in the cytosol. rxn03397_c (EC 2.1.1.201), encoded by mbar:MSBR2_2594.
- L-Tyrosine + 2-Oxoglutarate <=> L-Glutamate + p-hydroxyphenylpyruvate in the cytosol. Tyrosine Transaminase (EC 2.6.1.1, 2.6.1.5, 2.6.1.57), encoded by gvh:HMPREF9231_0222 or gvh:HMPREF9231_1230.
- 1-4-Dihydroxy-2-naphthoate + Phytyl diphosphate => Demethylphylloquinone + CO2 + PPi + 2 H+ in the cytosol. rxn04673 (EC 2.5.1.-), encoded by gvh:HMPREF9231_0993.
- Demethylphylloquinone + S-Adenosyl-L-methionine => Vitamin K1 + S-Adenosyl-homocysteine + H+ in the cytosol. rxn04674 (EC 2.1.1.163), encoded by mbar:MSBR2_2594.

Genes: mbar:MSBR2_2594, gvh:HMPREF9231_0222, gvh:HMPREF9231_1230, gvh:HMPREF9231_0993